# Metabolic pathways - Phaeodactylum tricornutum (part 3 of 8)
KEGG pathway pti01100
Organism: Phaeodactylum tricornutum (Eukaryotes > Protists > Stramenopiles > Diatoms)
The steps and any description are KEGG's general ones. This genome's genes are matched to them by orthology.

## Reductive pentose phosphate cycle (Calvin cycle) (module M00165, partly present)
5. D-Glyceraldehyde 3-phosphate + Glycerone phosphate <=> D-Fructose 1,6-bisphosphate. Reaction R01068 (Fba4, FbaC5, FbaC2, Fba3, FbaC1), as in step 4 of module M00001.
6. D-Fructose 1,6-bisphosphate <=> D-Fructose 6-phosphate. D-Fructose 1,6-bisphosphate + H2O <=> D-Fructose 6-phosphate + Orthophosphate (R00762, EC 3.1.3.11). Catalysed by fructose-1,6-bisphosphatase I: FBP (PHATRDRAFT_23247), FBPC3 (PHATRDRAFT_31451), FBPC2 (PHATRDRAFT_42456), FBPC1 (PHATRDRAFT_42886), FBPC4 (PHATRDRAFT_54279).
7. D-Fructose 6-phosphate + D-Glyceraldehyde 3-phosphate <=> D-Erythrose 4-phosphate + D-Xylulose 5-phosphate. Reaction R01067 (PHATRDRAFT_29260, Tkl), as in step 1 of module M00007.
8. D-Erythrose 4-phosphate + Glycerone phosphate <=> Sedoheptulose 1,7-bisphosphate. Sedoheptulose 1,7-bisphosphate <=> Glycerone phosphate + D-Erythrose 4-phosphate (R01829, EC 4.1.2.13). Catalysed by fructose-bisphosphate aldolase, class I: Fba4, FbaC5; fructose-bisphosphate aldolase, class II: FbaC2, Fba3, FbaC1.
9. From the product of step 7: D-Erythrose 4-phosphate + D-Fructose 6-phosphate <=> Sedoheptulose 7-phosphate + D-Glyceraldehyde 3-phosphate. Reaction R08575 (FSA, PHATR_28222), as in step 2 of module M00007.
10. From the product of step 8: Sedoheptulose 1,7-bisphosphate <=> Sedoheptulose 7-phosphate. Sedoheptulose 1,7-bisphosphate + H2O <=> Sedoheptulose 7-phosphate + Orthophosphate (R01845, EC 3.1.3.37). Catalysed by sedoheptulose-bisphosphatase: SBPase (PHATRDRAFT_56467).
11. Sedoheptulose 7-phosphate + D-Glyceraldehyde 3-phosphate <=> D-Ribose 5-phosphate + D-Xylulose 5-phosphate. Reaction R01641 (PHATRDRAFT_29260, Tkl), as in step 3 of module M00007.
12. D-Ribose 5-phosphate <=> D-Ribulose 5-phosphate. Reaction R01056 (PHATR_50995), as in step 5 of module M00007.
13. From the product of step 11: D-Xylulose 5-phosphate <=> D-Ribulose 5-phosphate. Reaction R01529 (RPE2), as in step 4 of module M00007.
14. D-Ribulose 5-phosphate <=> D-Ribulose 1,5-bisphosphate. ATP + D-Ribulose 5-phosphate <=> ADP + D-Ribulose 1,5-bisphosphate (R01523, EC 2.7.1.19). Catalysed by phosphoribulokinase: Prk (PHATR_50773).

## Valine/isoleucine biosynthesis, pyruvate => valine / 2-oxobutanoate => isoleucine (module M00019, partly present)
1. Pyruvate <=> (S)-2-Acetolactate. (S)-2-Acetolactate + CO2 <=> 2 Pyruvate (R00226, EC 2.2.1.6). Catalysed by acetolactate synthase I/II/III large subunit: PHATRDRAFT_56476.
2. (S)-2-Acetolactate <=> 3-Hydroxy-3-methyl-2-oxobutanoic acid (R05071, EC 1.1.1.86). Catalysed by ketol-acid reductoisomerase: PHATRDRAFT_30967, PHATRDRAFT_bd348.
3. 3-Hydroxy-3-methyl-2-oxobutanoic acid => (R)-2,3-Dihydroxy-3-methylbutanoate. (R)-2,3-Dihydroxy-3-methylbutanoate + NADP+ <=> 3-Hydroxy-3-methyl-2-oxobutanoic acid + NADPH + H+ (R04440, EC 1.1.1.86). Catalysed by ketol-acid reductoisomerase: PHATRDRAFT_30967, PHATRDRAFT_bd348.
Alternative to steps 2-3: (S)-2-Acetolactate => (R)-2,3-Dihydroxy-3-methylbutanoate. (R)-2,3-Dihydroxy-3-methylbutanoate + NADP+ <=> (S)-2-Acetolactate + NADPH + H+ (R04439, EC 1.1.1.86). Catalysed by ketol-acid reductoisomerase: PHATRDRAFT_30967, PHATRDRAFT_bd348.
4. (R)-2,3-Dihydroxy-3-methylbutanoate <=> 3-Methyl-2-oxobutanoic acid. (R)-2,3-Dihydroxy-3-methylbutanoate <=> 3-Methyl-2-oxobutanoic acid + H2O (R04441, EC 4.2.1.9). Catalysed by dihydroxy-acid dehydratase: PHATRDRAFT_20547.
5. 3-Methyl-2-oxobutanoic acid <=> L-Valine. L-Valine + 2-Oxoglutarate <=> 3-Methyl-2-oxobutanoic acid + L-Glutamate (R01214, EC 2.6.1.42). Catalysed by branched-chain amino acid aminotransferase: PHATRDRAFT_28585, PHATRDRAFT_32849, PHATRDRAFT_43697, PHATRDRAFT_50793.
6. New starting compound: 2-Oxobutanoate <=> (S)-2-Aceto-2-hydroxybutanoate. Pyruvate + 2-Oxobutanoate <=> (S)-2-Aceto-2-hydroxybutanoate + CO2 (R08648, EC 2.2.1.6). Catalysed by acetolactate synthase I/II/III large subunit: PHATRDRAFT_56476.
7. (S)-2-Aceto-2-hydroxybutanoate <=> (R)-3-Hydroxy-3-methyl-2-oxopentanoate (R05069, EC 1.1.1.86). Catalysed by ketol-acid reductoisomerase: PHATRDRAFT_30967, PHATRDRAFT_bd348.
8. (R)-3-Hydroxy-3-methyl-2-oxopentanoate => (R)-2,3-Dihydroxy-3-methylpentanoate. (R)-2,3-Dihydroxy-3-methylpentanoate + NADP+ <=> (R)-3-Hydroxy-3-methyl-2-oxopentanoate + NADPH + H+ (R05068, EC 1.1.1.86). Catalysed by ketol-acid reductoisomerase: PHATRDRAFT_30967, PHATRDRAFT_bd348.
9. (R)-2,3-Dihydroxy-3-methylpentanoate <=> (S)-3-Methyl-2-oxopentanoic acid. (R)-2,3-Dihydroxy-3-methylpentanoate <=> (S)-3-Methyl-2-oxopentanoic acid + H2O (R05070, EC 4.2.1.9). Catalysed by dihydroxy-acid dehydratase: PHATRDRAFT_20547.
10. (S)-3-Methyl-2-oxopentanoic acid <=> L-Isoleucine. L-Isoleucine + 2-Oxoglutarate <=> (S)-3-Methyl-2-oxopentanoic acid + L-Glutamate (R02199, EC 2.6.1.42). Catalysed by branched-chain amino acid aminotransferase: PHATRDRAFT_28585, PHATRDRAFT_32849, PHATRDRAFT_43697, PHATRDRAFT_50793.

## Tetrahydrofolate biosynthesis, GTP => THF (module M00126, partly present)
1. GTP <=> Formamidopyrimidine nucleoside triphosphate. GTP + H2O <=> Formamidopyrimidine nucleoside triphosphate (R00428, EC 3.5.4.16). Catalysed by GTP cyclohydrolase IA: PHATRDRAFT_21868.
2. Formamidopyrimidine nucleoside triphosphate <=> 2,5-Diaminopyrimidine nucleoside triphosphate. Formamidopyrimidine nucleoside triphosphate + H2O <=> 2,5-Diaminopyrimidine nucleoside triphosphate + Formate (R05046, EC 3.5.4.16). Catalysed by GTP cyclohydrolase IA: PHATRDRAFT_21868.
3. 2,5-Diaminopyrimidine nucleoside triphosphate <=> 2,5-Diamino-6-(5'-triphosphoryl-3',4'-trihydroxy-2'-oxopentyl)-amino-4-oxopyrimidine (R05048, EC 3.5.4.16). Catalysed by GTP cyclohydrolase IA: PHATRDRAFT_21868.
4. 2,5-Diamino-6-(5'-triphosphoryl-3',4'-trihydroxy-2'-oxopentyl)-amino-4-oxopyrimidine <=> 7,8-Dihydroneopterin 3'-triphosphate. 7,8-Dihydroneopterin 3'-triphosphate + H2O <=> 2,5-Diamino-6-(5'-triphosphoryl-3',4'-trihydroxy-2'-oxopentyl)-amino-4-oxopyrimidine (R04639, EC 3.5.4.16). Catalysed by GTP cyclohydrolase IA: PHATRDRAFT_21868.
5. 7,8-Dihydroneopterin 3'-triphosphate <=> Dihydroneopterin phosphate. Reaction R04638. No gene is listed for this step.
6. Dihydroneopterin phosphate <=> 7,8-Dihydroneopterin. Reaction R04621. No gene is listed for this step.
Alternative to steps 5-6: 7,8-Dihydroneopterin 3'-triphosphate <=> 7,8-Dihydroneopterin. 7,8-Dihydroneopterin 3'-triphosphate + 3 H2O <=> 7,8-Dihydroneopterin + 3 Orthophosphate (R04620, EC 3.1.3.1). Catalysed by alkaline phosphatase D: PHATRDRAFT_39432, PHOD (PHATRDRAFT_45959), PHATRDRAFT_48970.
7. 7,8-Dihydroneopterin <=> 6-(Hydroxymethyl)-7,8-dihydropterin. Reaction R03504. No gene is listed for this step.
8. 6-(Hydroxymethyl)-7,8-dihydropterin <=> 6-Hydroxymethyl-7,8-dihydropterin diphosphate. ATP + 6-(Hydroxymethyl)-7,8-dihydropterin <=> AMP + 6-Hydroxymethyl-7,8-dihydropterin diphosphate (R03503, EC 2.7.6.3). Catalysed by 2-amino-4-hydroxy-6-hydroxymethyldihydropteridine diphosphokinase / dihydropteroate synthase: PHATRDRAFT_12107.
9. From the product of step 7: 6-(Hydroxymethyl)-7,8-dihydropterin <=> Dihydropteroate. 6-(Hydroxymethyl)-7,8-dihydropterin + 4-Aminobenzoate <=> Dihydropteroate + H2O (R03066, EC 2.5.1.15). Catalysed by 2-amino-4-hydroxy-6-hydroxymethyldihydropteridine diphosphokinase / dihydropteroate synthase: PHATRDRAFT_12107.
10. From the product of step 8: 6-Hydroxymethyl-7,8-dihydropterin diphosphate <=> Dihydropteroate. 6-Hydroxymethyl-7,8-dihydropterin diphosphate + 4-Aminobenzoate <=> Diphosphate + Dihydropteroate (R03067, EC 2.5.1.15). Catalysed by 2-amino-4-hydroxy-6-hydroxymethyldihydropteridine diphosphokinase / dihydropteroate synthase: PHATRDRAFT_12107.
11. Dihydropteroate <=> Dihydrofolate. ATP + Dihydropteroate + L-Glutamate <=> ADP + Orthophosphate + Dihydrofolate (R02237, EC 6.3.2.17). Catalysed by folylpolyglutamate synthase: PHATRDRAFT_48414.
12. Dihydrofolate <=> Tetrahydrofolate. Tetrahydrofolate + NAD+ <=> Dihydrofolate + NADH + H+ (R00936, EC 1.5.1.3). Catalysed by dihydrofolate reductase / thymidylate synthase: PHATRDRAFT_1690. Alternatively: Tetrahydrofolate + NADP+ <=> Dihydrofolate + NADPH + H+ (R00939, EC 1.5.1.3). Catalysed by dihydrofolate reductase / thymidylate synthase: PHATRDRAFT_1690.

## Pentose phosphate pathway (Pentose phosphate cycle) (module M00004, partly present)
1. beta-D-Glucose 6-phosphate <=> D-Glucono-1,5-lactone 6-phosphate. Reaction R02736 or R10907. No gene is listed for this step.
2. D-Glucono-1,5-lactone 6-phosphate <=> 6-Phospho-D-gluconate. D-Glucono-1,5-lactone 6-phosphate + H2O <=> 6-Phospho-D-gluconate (R02035, EC 3.1.1.31). Catalysed by 6-phosphogluconolactonase: PHATRDRAFT_31882, PHATRDRAFT_38631.
3. 6-Phospho-D-gluconate <=> D-Ribulose 5-phosphate. 6-Phospho-D-gluconate + NADP+ <=> D-Ribulose 5-phosphate + CO2 + NADPH + H+ (R01528, EC 1.1.1.44). Catalysed by 6-phosphogluconate dehydrogenase: 6PGDH (PHATRDRAFT_45333). Alternatively: 6-Phospho-D-gluconate + NAD+ <=> D-Ribulose 5-phosphate + CO2 + NADH + H+ (R10221, EC 1.1.1.343). Catalysed by 6-phosphogluconate dehydrogenase: 6PGDH.
4. D-Ribulose 5-phosphate <=> D-Xylulose 5-phosphate. Reaction R01529 (RPE2), as in step 4 of module M00007.
5. From the product of step 3: D-Ribulose 5-phosphate <=> D-Ribose 5-phosphate. Reaction R01056 (PHATR_50995), as in step 5 of module M00007.
6. D-Ribose 5-phosphate + D-Xylulose 5-phosphate <=> Sedoheptulose 7-phosphate + D-Glyceraldehyde 3-phosphate. Reaction R01641 (PHATRDRAFT_29260, Tkl), as in step 3 of module M00007.
7. Sedoheptulose 7-phosphate + D-Glyceraldehyde 3-phosphate <=> D-Erythrose 4-phosphate + D-Fructose 6-phosphate. Reaction R08575 (FSA, PHATR_28222), as in step 2 of module M00007.
8. D-Erythrose 4-phosphate + D-Xylulose 5-phosphate <=> D-Fructose 6-phosphate + D-Glyceraldehyde 3-phosphate. Reaction R01067 (PHATRDRAFT_29260, Tkl), as in step 1 of module M00007.
9. D-Fructose 6-phosphate <=> alpha-D-Glucose 6-phosphate. Reaction R13199 (GPI_2, GPI_3), as in step 2 of module M00001.
10. alpha-D-Glucose 6-phosphate <=> beta-D-Glucose 6-phosphate (R02739, EC 5.1.3.15, 5.3.1.9). Catalysed by glucose-6-phosphate 1-epimerase: PHATRDRAFT_17895, PHATRDRAFT_39942; glucose-6-phosphate isomerase: GPI_2, GPI_3.

## Histidine biosynthesis, PRPP => histidine (module M00026, partly present)
1. 5-Phospho-alpha-D-ribose 1-diphosphate <=> 1-(5-Phospho-D-ribosyl)-ATP. 1-(5-Phospho-D-ribosyl)-ATP + Diphosphate <=> ATP + 5-Phospho-alpha-D-ribose 1-diphosphate (R01071, EC 2.4.2.17). Catalysed by ATP phosphoribosyltransferase: PHATRDRAFT_10025.
2. 1-(5-Phospho-D-ribosyl)-ATP <=> Phosphoribosyl-AMP. 1-(5-Phospho-D-ribosyl)-ATP + H2O <=> Phosphoribosyl-AMP + Diphosphate (R04035, EC 3.6.1.31). Catalysed by phosphoribosyl-ATP pyrophosphohydrolase / phosphoribosyl-AMP cyclohydrolase / histidinol dehydrogenase: PHATR_3140.
3. Phosphoribosyl-AMP <=> 5-(5-Phospho-D-ribosylaminoformimino)-1-(5-phosphoribosyl)-imidazole-4-carboxamide. Phosphoribosyl-AMP + H2O <=> 5-(5-Phospho-D-ribosylaminoformimino)-1-(5-phosphoribosyl)-imidazole-4-carboxamide (R04037, EC 3.5.4.19). Catalysed by phosphoribosyl-ATP pyrophosphohydrolase / phosphoribosyl-AMP cyclohydrolase / histidinol dehydrogenase: PHATR_3140.
4. 5-(5-Phospho-D-ribosylaminoformimino)-1-(5-phosphoribosyl)-imidazole-4-carboxamide <=> N-(5'-Phospho-D-1'-ribulosylformimino)-5-amino-1-(5''-phospho-D-ribosyl)-4-imidazolecarboxamide (R04640, EC 5.3.1.16). Catalysed by phosphoribosylformimino-5-aminoimidazole carboxamide ribotide isomerase: PHATRDRAFT_50453.
5. N-(5'-Phospho-D-1'-ribulosylformimino)-5-amino-1-(5''-phospho-D-ribosyl)-4-imidazolecarboxamide <=> D-erythro-1-(Imidazol-4-yl)glycerol 3-phosphate. N-(5'-Phospho-D-1'-ribulosylformimino)-5-amino-1-(5''-phospho-D-ribosyl)-4-imidazolecarboxamide + L-Glutamine <=> D-erythro-1-(Imidazol-4-yl)glycerol 3-phosphate + 1-(5'-Phosphoribosyl)-5-amino-4-imidazolecarboxamide + L-Glutamate (R04558, EC 4.3.2.10). Catalysed by imidazole glycerol-phosphate synthase: PHATRDRAFT_19324.
6. D-erythro-1-(Imidazol-4-yl)glycerol 3-phosphate <=> 3-(Imidazol-4-yl)-2-oxopropyl phosphate. D-erythro-1-(Imidazol-4-yl)glycerol 3-phosphate <=> 3-(Imidazol-4-yl)-2-oxopropyl phosphate + H2O (R03457, EC 4.2.1.19). Catalysed by imidazoleglycerol-phosphate dehydratase: PHATRDRAFT_12810, PHATRDRAFT_12888.
7. 3-(Imidazol-4-yl)-2-oxopropyl phosphate <=> L-Histidinol phosphate. L-Histidinol phosphate + 2-Oxoglutarate <=> 3-(Imidazol-4-yl)-2-oxopropyl phosphate + L-Glutamate (R03243, EC 2.6.1.9). Catalysed by histidinol-phosphate aminotransferase: PHATRDRAFT_38891.
8. L-Histidinol phosphate <=> L-Histidinol. Reaction R03013. No gene is listed for this step.
9. L-Histidinol <=> L-Histidinal. L-Histidinol + NAD+ <=> L-Histidinal + NADH + H+ (R03012, EC 1.1.1.23). Catalysed by phosphoribosyl-ATP pyrophosphohydrolase / phosphoribosyl-AMP cyclohydrolase / histidinol dehydrogenase: PHATR_3140.
10. L-Histidinal <=> L-Histidine. L-Histidinal + H2O + NAD+ <=> L-Histidine + NADH + H+ (R01163, EC 1.1.1.23). Catalysed by phosphoribosyl-ATP pyrophosphohydrolase / phosphoribosyl-AMP cyclohydrolase / histidinol dehydrogenase: PHATR_3140.

## Methionine salvage pathway (module M00034, partly present)
1. L-Methionine <=> S-Adenosyl-L-methionine. Orthophosphate + Diphosphate + S-Adenosyl-L-methionine <=> ATP + L-Methionine + H2O (R00177, EC 2.5.1.6). Catalysed by S-adenosylmethionine synthetase: PHATRDRAFT_bd913.
2. S-Adenosyl-L-methionine <=> S-Adenosylmethioninamine. S-Adenosyl-L-methionine + H+ <=> S-Adenosylmethioninamine + CO2 (R00178, EC 4.1.1.50). Catalysed by S-adenosylmethionine decarboxylase: PHATRDRAFT_3362.
3. S-Adenosylmethioninamine <=> 5'-Methylthioadenosine. S-Adenosylmethioninamine + Putrescine <=> 5'-Methylthioadenosine + Spermidine (R01920, EC 2.5.1.16). Catalysed by spermidine synthase: PHATRDRAFT_55177.
4. 5'-Methylthioadenosine <=> 5-Methylthio-D-ribose. 5'-Methylthioadenosine + H2O <=> Adenine + 5-Methylthio-D-ribose (R01401, EC 3.2.2.16). Catalysed by 5'-methylthioadenosine nucleosidase: PHATRDRAFT_14626.
5. 5-Methylthio-D-ribose <=> S-Methyl-5-thio-D-ribose 1-phosphate. ATP + 5-Methylthio-D-ribose <=> ADP + S-Methyl-5-thio-D-ribose 1-phosphate (R04143, EC 2.7.1.100). Catalysed by 5-methylthioribose kinase: PHATRDRAFT_23811.
6. S-Methyl-5-thio-D-ribose 1-phosphate <=> S-Methyl-5-thio-D-ribulose 1-phosphate. Reaction R04420. No gene is listed for this step.
7. S-Methyl-5-thio-D-ribulose 1-phosphate <=> 2,3-Diketo-5-methylthiopentyl-1-phosphate. S-Methyl-5-thio-D-ribulose 1-phosphate <=> 2,3-Diketo-5-methylthiopentyl-1-phosphate + H2O (R07392, EC 4.2.1.109). Catalysed by methylthioribulose 1-phosphate dehydratase / enolase-phosphatase E1: PHATRDRAFT_31147.
8. 2,3-Diketo-5-methylthiopentyl-1-phosphate <=> 2-Hydroxy-3-keto-5-methylthiopentenyl-1-phosphate. Reaction R07393. No gene is listed for this step.
9. 2-Hydroxy-3-keto-5-methylthiopentenyl-1-phosphate <=> 1,2-Dihydroxy-5-(methylthio)pent-1-en-3-one. Reaction R07394. No gene is listed for this step.
Alternative to steps 8-9: 2,3-Diketo-5-methylthiopentyl-1-phosphate <=> 1,2-Dihydroxy-5-(methylthio)pent-1-en-3-one. 2,3-Diketo-5-methylthiopentyl-1-phosphate + H2O <=> 1,2-Dihydroxy-5-(methylthio)pent-1-en-3-one + Orthophosphate (R07395, EC 3.1.3.77). Catalysed by methylthioribulose 1-phosphate dehydratase / enolase-phosphatase E1: PHATRDRAFT_31147.
10. 1,2-Dihydroxy-5-(methylthio)pent-1-en-3-one <=> 4-Methylthio-2-oxobutanoic acid. 1,2-Dihydroxy-5-(methylthio)pent-1-en-3-one + Oxygen <=> 4-Methylthio-2-oxobutanoic acid + Formate (R07364, EC 1.13.11.54). Catalysed by 1,2-dihydroxy-3-keto-5-methylthiopentene dioxygenase: PHATRDRAFT_25000.
11. 4-Methylthio-2-oxobutanoic acid <=> L-Methionine. 4-Methylthio-2-oxobutanoic acid + L-Glutamate <=> L-Methionine + 2-Oxoglutarate (R07396, EC 2.6.1.5). Catalysed by tyrosine aminotransferase: PHATR_51609.

## Methionine biosynthesis, aspartate => homoserine => methionine (module M00017, partly present)
1. L-Aspartate <=> 4-Phospho-L-aspartate. ATP + L-Aspartate <=> ADP + 4-Phospho-L-aspartate (R00480, EC 2.7.2.4). Catalysed by aspartate kinase: PHATRDRAFT_47956; bifunctional aspartokinase / homoserine dehydrogenase 1: PHATRDRAFT_22113.
2. 4-Phospho-L-aspartate <=> L-Aspartate 4-semialdehyde. Reaction R02291. No gene is listed for this step.
3. L-Aspartate 4-semialdehyde <=> L-Homoserine. L-Homoserine + NAD+ <=> L-Aspartate 4-semialdehyde + NADH + H+ (R01773, EC 1.1.1.3). Catalysed by bifunctional aspartokinase / homoserine dehydrogenase 1: PHATRDRAFT_22113. Alternatively: L-Homoserine + NADP+ <=> L-Aspartate 4-semialdehyde + NADPH + H+ (R01775, EC 1.1.1.3). Catalysed by bifunctional aspartokinase / homoserine dehydrogenase 1: PHATRDRAFT_22113.
4. L-Homoserine <=> O-Succinyl-L-homoserine. Succinyl-CoA + L-Homoserine <=> CoA + O-Succinyl-L-homoserine (R01777, EC 2.3.1.46). Catalysed by homoserine O-acetyltransferase/O-succinyltransferase: PHATRDRAFT_16499.
5. O-Succinyl-L-homoserine <=> L-Cystathionine. O-Succinyl-L-homoserine + L-Cysteine <=> L-Cystathionine + Succinate (R03260, EC 2.5.1.48). Catalysed by cystathionine gamma-synthase: PHATRDRAFT_49903.
6. From the product of step 3: L-Homoserine <=> O-Phospho-L-homoserine. ATP + L-Homoserine <=> ADP + O-Phospho-L-homoserine (R01771, EC 2.7.1.39). Catalysed by homoserine kinase: PHATRDRAFT_46461.
7. O-Phospho-L-homoserine <=> L-Cystathionine. Reaction R13363. No gene is listed for this step.
8. L-Cystathionine <=> L-Homocysteine. L-Cystathionine + H2O <=> L-Homocysteine + Ammonia + Pyruvate (R01286, EC 4.4.1.13). Catalysed by kynurenine---oxoglutarate transaminase / cysteine-S-conjugate beta-lyase / glutamine---phenylpyruvate transaminase: PHATRDRAFT_10073, PHATR_10257.
9. L-Homocysteine <=> L-Methionine. 5-Methyltetrahydrofolate + L-Homocysteine <=> Tetrahydrofolate + L-Methionine (R00946, EC 2.1.1.13). Catalysed by 5-methyltetrahydrofolate--homocysteine methyltransferase: METH (PHATRDRAFT_23399). Alternatively: 5-Methyltetrahydropteroyltri-L-glutamate + L-Homocysteine <=> Tetrahydropteroyltri-L-glutamate + L-Methionine (R04405, EC 2.1.1.14). Catalysed by 5-methyltetrahydropteroyltriglutamate--homocysteine methyltransferase: PHATRDRAFT_28056.

## Leucine degradation, leucine => acetoacetate + acetyl-CoA (module M00036, partly present)
1. L-Leucine <=> 4-Methyl-2-oxopentanoate. L-Leucine + 2-Oxoglutarate <=> 4-Methyl-2-oxopentanoate + L-Glutamate (R01090, EC 2.6.1.42). Catalysed by branched-chain amino acid aminotransferase: PHATRDRAFT_28585, PHATRDRAFT_32849, PHATRDRAFT_43697, PHATRDRAFT_50793.
2. 4-Methyl-2-oxopentanoate + Enzyme N6-(lipoyl)lysine => [Dihydrolipoyllysine-residue (2-methylpropanoyl)transferase] S-(3-methylbutanoyl)dihydrolipoyllysine. 4-Methyl-2-oxopentanoate + Thiamin diphosphate <=> 3-Methyl-1-hydroxybutyl-ThPP + CO2 (R07601, EC 1.2.4.4). Catalysed by 2-oxoisovalerate dehydrogenase E1 component subunit alpha: PHATRDRAFT_9476; 2-oxoisovalerate dehydrogenase E1 component subunit beta: PHATRDRAFT_11021. Then: 3-Methyl-1-hydroxybutyl-ThPP + Enzyme N6-(lipoyl)lysine <=> [Dihydrolipoyllysine-residue (2-methylpropanoyl)transferase] S-(3-methylbutanoyl)dihydrolipoyllysine + Thiamin diphosphate (R07602, EC 1.2.4.4). Catalysed by 2-oxoisovalerate dehydrogenase E1 component subunit alpha: PHATRDRAFT_9476; 2-oxoisovalerate dehydrogenase E1 component subunit beta: PHATRDRAFT_11021.
3. [Dihydrolipoyllysine-residue (2-methylpropanoyl)transferase] S-(3-methylbutanoyl)dihydrolipoyllysine <=> 3-Methylbutanoyl-CoA + Enzyme N6-(dihydrolipoyl)lysine. 3-Methylbutanoyl-CoA + Enzyme N6-(dihydrolipoyl)lysine <=> CoA + [Dihydrolipoyllysine-residue (2-methylpropanoyl)transferase] S-(3-methylbutanoyl)dihydrolipoyllysine (R04097, EC 2.3.1.168). Catalysed by 2-oxoisovalerate dehydrogenase E2 component (dihydrolipoyl transacylase): DHLTA_4 (PHATRDRAFT_54219).
4. Enzyme N6-(dihydrolipoyl)lysine <=> Enzyme N6-(lipoyl)lysine. Enzyme N6-(dihydrolipoyl)lysine + NAD+ <=> Enzyme N6-(lipoyl)lysine + NADH + H+ (R07618, EC 1.8.1.4). Catalysed by dihydrolipoyl dehydrogenase: DLDH, pDLDH1.
5. From the product of step 3: 3-Methylbutanoyl-CoA <=> 3-Methylcrotonyl-CoA. 3-Methylbutanoyl-CoA + FAD <=> 3-Methylcrotonyl-CoA + FADH2 (R04095, EC 1.3.8.4). Catalysed by isovaleryl-CoA dehydrogenase: PHATRDRAFT_22019.
6. 3-Methylcrotonyl-CoA <=> 3-Methylglutaconyl-CoA. ATP + 3-Methylcrotonyl-CoA + HCO3- <=> ADP + Orthophosphate + 3-Methylglutaconyl-CoA (R04138, EC 6.4.1.4). Catalysed by 3-methylcrotonyl-CoA carboxylase alpha subunit: PHATR_843.
7. 3-Methylglutaconyl-CoA <=> (S)-3-Hydroxy-3-methylglutaryl-CoA. Reaction R02085. No gene is listed for this step.
8. (S)-3-Hydroxy-3-methylglutaryl-CoA <=> Acetoacetate. (S)-3-Hydroxy-3-methylglutaryl-CoA <=> Acetyl-CoA + Acetoacetate (R01360, EC 4.1.3.4). Catalysed by hydroxymethylglutaryl-CoA lyase: HCL1 (PHATRDRAFT_13643).

## Pimeloyl-ACP biosynthesis, BioC-BioH pathway, malonyl-ACP => pimeloyl-ACP (module M00572, partly present)
1. Malonyl-[acyl-carrier protein] <=> Malonyl-[acp] methyl ester. Reaction R09543. No gene is listed for this step.
2. Malonyl-[acp] methyl ester <=> 3-Ketoglutaryl-[acp] methyl ester. Malonyl-[acp] methyl ester + Malonyl-[acyl-carrier protein] <=> 3-Ketoglutaryl-[acp] methyl ester + CO2 + Acyl-carrier protein (R10115, EC 2.3.1.179). Catalysed by 3-oxoacyl-[acyl-carrier-protein] synthase II: FABFb, FABFa.
3. 3-Ketoglutaryl-[acp] methyl ester <=> 3-Hydroxyglutaryl-[acp] methyl ester. 3-Ketoglutaryl-[acp] methyl ester + NADPH + H+ <=> 3-Hydroxyglutaryl-[acp] methyl ester + NADP+ (R10116, EC 1.1.1.100). Catalysed by 3-oxoacyl-[acyl-carrier protein] reductase: FABG.
4. 3-Hydroxyglutaryl-[acp] methyl ester <=> Enoylglutaryl-[acp] methyl ester. 3-Hydroxyglutaryl-[acp] methyl ester <=> Enoylglutaryl-[acp] methyl ester + H2O (R10117, EC 4.2.1.59). Catalysed by 3-hydroxyacyl-[acyl-carrier-protein] dehydratase: FABZ_2, FABZ.
5. Enoylglutaryl-[acp] methyl ester <=> Glutaryl-[acp] methyl ester. Enoylglutaryl-[acp] methyl ester + NADPH + H+ <=> Glutaryl-[acp] methyl ester + NADP+ (R10118, EC 1.3.1.10). Catalysed by enoyl-[acyl-carrier protein] reductase I: FABI.
6. Glutaryl-[acp] methyl ester <=> 3-Ketopimeloyl-[acp] methyl ester. Glutaryl-[acp] methyl ester + Malonyl-[acyl-carrier protein] <=> 3-Ketopimeloyl-[acp] methyl ester + CO2 + Acyl-carrier protein (R10119, EC 2.3.1.179). Catalysed by 3-oxoacyl-[acyl-carrier-protein] synthase II: FABFb, FABFa.
7. 3-Ketopimeloyl-[acp] methyl ester <=> 3-Hydroxypimeloyl-[acp] methyl ester. 3-Ketopimeloyl-[acp] methyl ester + NADPH + H+ <=> 3-Hydroxypimeloyl-[acp] methyl ester + NADP+ (R10120, EC 1.1.1.100). Catalysed by 3-oxoacyl-[acyl-carrier protein] reductase: FABG.
8. 3-Hydroxypimeloyl-[acp] methyl ester <=> Enoylpimeloyl-[acp] methyl ester. 3-Hydroxypimeloyl-[acp] methyl ester <=> Enoylpimeloyl-[acp] methyl ester + H2O (R10121, EC 4.2.1.59). Catalysed by 3-hydroxyacyl-[acyl-carrier-protein] dehydratase: FABZ_2, FABZ.
9. Enoylpimeloyl-[acp] methyl ester <=> Pimeloyl-[acyl-carrier protein] methyl ester. Enoylpimeloyl-[acp] methyl ester + NADPH + H+ <=> Pimeloyl-[acyl-carrier protein] methyl ester + NADP+ (R10122, EC 1.3.1.10). Catalysed by enoyl-[acyl-carrier protein] reductase I: FABI.
10. Pimeloyl-[acyl-carrier protein] methyl ester <=> Pimeloyl-[acyl-carrier protein]. Reaction R09725. No gene is listed for this step.

## Heme biosynthesis, bacteria, glutamyl-tRNA => coproporphyrin III => heme (module M00926, partly present)
1. L-Glutamyl-tRNA(Glu) <=> (S)-4-Amino-5-oxopentanoate. Reaction R04109 (HemA), as in step 2 of module M00121.
2. (S)-4-Amino-5-oxopentanoate <=> 5-Aminolevulinate. Reaction R02272 (PHATRDRAFT_50966), as in step 3 of module M00121.
3. 5-Aminolevulinate <=> Porphobilinogen. Reaction R00036 (PHATRDRAFT_50723), as in step 4 of module M00121.
4. Porphobilinogen <=> Hydroxymethylbilane. Reaction R00084 (hemC), as in step 5 of module M00121.
5. Hydroxymethylbilane <=> Uroporphyrinogen III. Reaction R03165 (HemD), as in step 6 of module M00121.
6. Uroporphyrinogen III <=> Coproporphyrinogen III. Reaction R03197 (hemE, HemE_2), as in step 7 of module M00121.
7. Coproporphyrinogen III <=> Coproporphyrin III. Coproporphyrinogen III + 3 Oxygen <=> Coproporphyrin III + 3 Hydrogen peroxide (R04178, EC 1.3.3.15). Catalysed by protoporphyrinogen/coproporphyrinogen III oxidase: PPO.
8. Coproporphyrin III <=> Fe-coproporphyrin III. Fe-coproporphyrin III + 2 H+ <=> Coproporphyrin III + Fe2+ (R11329, EC 4.99.1.9). Catalysed by protoporphyrin/coproporphyrin ferrochelatase: PHATRDRAFT_45357.
9. Fe-coproporphyrin III <=> Heme. Reaction R11522. No gene is listed for this step.

## Lysine degradation, lysine => saccharopine => acetoacetyl-CoA (module M00032, partly present)
1. L-Lysine <=> N6-(L-1,3-Dicarboxypropyl)-L-lysine. N6-(L-1,3-Dicarboxypropyl)-L-lysine + NADP+ + H2O <=> L-Lysine + 2-Oxoglutarate + NADPH + H+ (R00716, EC 1.5.1.8). Catalysed by alpha-aminoadipic semialdehyde synthase: LKRSDH (PHATRDRAFT_54394).
2. N6-(L-1,3-Dicarboxypropyl)-L-lysine <=> L-2-Aminoadipate 6-semialdehyde. N6-(L-1,3-Dicarboxypropyl)-L-lysine + NAD+ + H2O <=> L-Glutamate + L-2-Aminoadipate 6-semialdehyde + NADH + H+ (R02313, EC 1.5.1.9). Catalysed by alpha-aminoadipic semialdehyde synthase: LKRSDH.
3. L-2-Aminoadipate 6-semialdehyde <=> L-2-Aminoadipate. Reaction R03102 or R03103. No gene is listed for this step.
4. L-2-Aminoadipate <=> 2-Oxoadipate. Reaction R01939. No gene is listed for this step.
5. 2-Oxoadipate + Enzyme N6-(lipoyl)lysine => [Dihydrolipoyllysine-residue succinyltransferase] S-glutaryldihydrolipoyllysine. Reaction R01940 or R13166 then R13167. No gene is listed for this step.
6. [Dihydrolipoyllysine-residue succinyltransferase] S-glutaryldihydrolipoyllysine => Glutaryl-CoA. Glutaryl-CoA + Enzyme N6-(dihydrolipoyl)lysine <=> CoA + [Dihydrolipoyllysine-residue succinyltransferase] S-glutaryldihydrolipoyllysine (R02571, EC 2.3.1.61). Catalysed by 2-oxoglutarate dehydrogenase E2 component (dihydrolipoamide succinyltransferase): PHATRDRAFT_40430.
Alternative to steps 5-6: 2-Oxoadipate <=> Glutaryl-CoA. 2-Oxoadipate + CoA + NAD+ <=> Glutaryl-CoA + CO2 + NADH + H+ (R01933, EC 1.2.1.-). Catalysed by dihydrolipoyl dehydrogenase: DLDH, pDLDH1; 2-oxoglutarate dehydrogenase E2 component (dihydrolipoamide succinyltransferase): PHATRDRAFT_40430.
7. New starting compound: Enzyme N6-(dihydrolipoyl)lysine <=> Enzyme N6-(lipoyl)lysine. Reaction R07618 (DLDH, pDLDH1), as in step 4 of module M00036.
8. From the product of step 6: Glutaryl-CoA <=> Crotonoyl-CoA. Glutaryl-CoA + Electron-transferring flavoprotein <=> Crotonoyl-CoA + Reduced electron-transferring flavoprotein + CO2 (R02488, EC 1.3.8.6). Catalysed by glutaryl-CoA dehydrogenase: PHATR_25572.
9. Crotonoyl-CoA <=> (S)-3-Hydroxybutanoyl-CoA. Reaction R03026 (PHATRDRAFT_55192, PHATRDRAFT_35240), as in step 26 of module M00087.
10. (S)-3-Hydroxybutanoyl-CoA <=> Acetoacetyl-CoA. Reaction R01975 (HAD2), as in step 27 of module M00087.

## Citrate cycle (TCA cycle, Krebs cycle) (module M00009, partly present)
1. Acetyl-CoA + Oxaloacetate <=> Citrate. Citrate + CoA <=> Acetyl-CoA + H2O + Oxaloacetate (R00351, EC 2.3.3.1). Catalysed by citrate synthase: PHATRDRAFT_30145.
2. Citrate <=> Isocitrate. Reaction R01325 then R01900 or R01324. No gene is listed for this step.
3. Isocitrate <=> 2-Oxoglutarate. Reaction R01899 then R00268 or R00267 or R00709. No gene is listed for this step.
4. 2-Oxoglutarate + Enzyme N6-(lipoyl)lysine => [Dihydrolipoyllysine-residue succinyltransferase] S-succinyldihydrolipoyllysine. 2-Oxoglutarate + Thiamin diphosphate <=> 3-Carboxy-1-hydroxypropyl-ThPP + CO2 (R00621, EC 1.2.4.2). Catalysed by 2-oxoglutarate dehydrogenase E1 component: OGD1 (PHATRDRAFT_29016). Then: 3-Carboxy-1-hydroxypropyl-ThPP + Enzyme N6-(lipoyl)lysine <=> [Dihydrolipoyllysine-residue succinyltransferase] S-succinyldihydrolipoyllysine + Thiamin diphosphate (R03316, EC 1.2.4.2). Catalysed by 2-oxoglutarate dehydrogenase E1 component: OGD1. Alternatively: 2-Oxoglutarate + Enzyme N6-(lipoyl)lysine <=> [Dihydrolipoyllysine-residue succinyltransferase] S-succinyldihydrolipoyllysine + CO2 (R01700, EC 1.2.4.2). Catalysed by 2-oxoglutarate dehydrogenase E1 component: OGD1.
5. [Dihydrolipoyllysine-residue succinyltransferase] S-succinyldihydrolipoyllysine => Succinyl-CoA + Enzyme N6-(dihydrolipoyl)lysine. Succinyl-CoA + Enzyme N6-(dihydrolipoyl)lysine <=> CoA + [Dihydrolipoyllysine-residue succinyltransferase] S-succinyldihydrolipoyllysine (R02570, EC 2.3.1.61). Catalysed by 2-oxoglutarate dehydrogenase E2 component (dihydrolipoamide succinyltransferase): PHATRDRAFT_40430.
6. Enzyme N6-(dihydrolipoyl)lysine <=> Enzyme N6-(lipoyl)lysine. Reaction R07618 (DLDH, pDLDH1), as in step 4 of module M00036.
7. Succinyl-CoA <=> Succinate. GTP + Succinate + CoA <=> GDP + Orthophosphate + Succinyl-CoA (R00432, EC 6.2.1.4). Catalysed by succinyl-CoA synthetase alpha subunit: SCS-alpha (PHATRDRAFT_42015); succinyl-CoA synthetase beta subunit: PHATRDRAFT_26921. Alternatively: ITP + Succinate + CoA <=> IDP + Orthophosphate + Succinyl-CoA (R00727, EC 6.2.1.4). Catalysed by succinyl-CoA synthetase alpha subunit: SCS-alpha; succinyl-CoA synthetase beta subunit: PHATRDRAFT_26921.
